Pathway: Xylene degradation - Pseudomonas aeruginosa c7447m
KEGG pathway paec00622
Organism: Pseudomonas aeruginosa c7447m (Prokaryotes > Bacteria > other Gammaproteobacteria > Pseudomonas)
Projected from a reference pathway through KEGG orthologs, so not all of it need apply to this organism.
Class: Metabolism > Xenobiotics biodegradation and metabolism

Benzoate degradation, benzoate => catechol / methylbenzoate => methylcatechol (module M00551, complete in this genome):
(1) Benzoate => (1R,6S)-1,6-Dihydroxycyclohexa-2,4-diene-1-carboxylate. Benzoate + NADH + H+ + Oxygen <=> (1R,6S)-1,6-Dihydroxycyclohexa-2,4-diene-1-carboxylate + NAD+ (R05621, EC 1.14.12.10). Catalysed by benzoate/toluate 1,2-dioxygenase subunit alpha: benA (M802_2586); benzoate/toluate 1,2-dioxygenase subunit beta: benB (M802_2585); benzoate/toluate 1,2-dioxygenase reductase component: M802_2584.
(2) (1R,6S)-1,6-Dihydroxycyclohexa-2,4-diene-1-carboxylate => Catechol. (1R,6S)-1,6-Dihydroxycyclohexa-2,4-diene-1-carboxylate + NAD+ <=> Catechol + NADH + CO2 + H+ (R00813, EC 1.3.1.25). Catalysed by dihydroxycyclohexadiene carboxylate dehydrogenase: M802_2583.
(3) New starting compound: Toluate => cis-1,2-Dihydroxy-4-methylcyclohexa-3,5-diene-1-carboxylate. Toluate + Oxygen + NADH + H+ <=> cis-1,2-Dihydroxy-4-methylcyclohexa-3,5-diene-1-carboxylate + NAD+ (R05290, EC 1.14.12.-). Catalysed by benzoate/toluate 1,2-dioxygenase subunit alpha: benA; benzoate/toluate 1,2-dioxygenase subunit beta: benB; benzoate/toluate 1,2-dioxygenase reductase component: M802_2584.
(4) cis-1,2-Dihydroxy-4-methylcyclohexa-3,5-diene-1-carboxylate => 4-Methylcatechol. cis-1,2-Dihydroxy-4-methylcyclohexa-3,5-diene-1-carboxylate + NAD+ <=> 4-Methylcatechol + CO2 + NADH + H+ (R05292, EC 1.3.1.67). Catalysed by dihydroxycyclohexadiene carboxylate dehydrogenase: M802_2583.
(5) New starting compound: o-Toluate => 1,2-Dihydroxy-6-methylcyclohexa-3,5-dienecarboxylate. o-Toluate + Oxygen + NADH + H+ <=> 1,2-Dihydroxy-6-methylcyclohexa-3,5-dienecarboxylate + NAD+ (R05428, EC 1.14.12.-). Catalysed by benzoate/toluate 1,2-dioxygenase subunit alpha: benA; benzoate/toluate 1,2-dioxygenase subunit beta: benB; benzoate/toluate 1,2-dioxygenase reductase component: M802_2584.
(6) 1,2-Dihydroxy-6-methylcyclohexa-3,5-dienecarboxylate => 2,3-Dihydroxytoluene. 1,2-Dihydroxy-6-methylcyclohexa-3,5-dienecarboxylate + NAD+ <=> 2,3-Dihydroxytoluene + NADH + CO2 + H+ (R05314, EC 1.3.1.68). Catalysed by dihydroxycyclohexadiene carboxylate dehydrogenase: M802_2583.
(7) New starting compound: m-Methylbenzoate => 1,6-Dihydroxy-5-methylcyclohexa-2,4-dienecarboxylate. m-Methylbenzoate + NADH + Oxygen + H+ <=> 1,6-Dihydroxy-5-methylcyclohexa-2,4-dienecarboxylate + NAD+ (R05665, EC 1.14.12.-). Catalysed by benzoate/toluate 1,2-dioxygenase subunit alpha: benA; benzoate/toluate 1,2-dioxygenase subunit beta: benB; benzoate/toluate 1,2-dioxygenase reductase component: M802_2584.
(8) 1,6-Dihydroxy-5-methylcyclohexa-2,4-dienecarboxylate => 2,3-Dihydroxytoluene. 1,6-Dihydroxy-5-methylcyclohexa-2,4-dienecarboxylate + NAD+ <=> 2,3-Dihydroxytoluene + CO2 + NADH + H+ (R05309, EC 1.3.1.-). Catalysed by dihydroxycyclohexadiene carboxylate dehydrogenase: M802_2583.

Further reactions:
p-Cumate => cis-2,3-Dihydroxy-2,3-dihydro-p-cumate. p-Cumate + Oxygen + NADH + H+ <=> cis-2,3-Dihydroxy-2,3-dihydro-p-cumate + NAD+ (R05247, EC 1.14.12.25). Catalysed by p-cumate 2,3-dioxygenase subunit alpha: M802_2145; p-cumate 2,3-dioxygenase subunit beta: M802_2147.
Toluate => cis-1,2-Dihydroxy-4-methylcyclohexa-3,5-diene-1-carboxylate. Toluate + Oxygen + NADPH + H+ <=> cis-1,2-Dihydroxy-4-methylcyclohexa-3,5-diene-1-carboxylate + NADP+ (R05291, EC 1.14.12.-). Catalysed by benzoate/toluate 1,2-dioxygenase subunit alpha: benA; benzoate/toluate 1,2-dioxygenase subunit beta: benB; benzoate/toluate 1,2-dioxygenase reductase component: M802_2584.
cis-1,2-Dihydroxy-4-methylcyclohexa-3,5-diene-1-carboxylate => 4-Methylcatechol. cis-1,2-Dihydroxy-4-methylcyclohexa-3,5-diene-1-carboxylate + NADP+ <=> 4-Methylcatechol + CO2 + NADPH + H+ (R05293, EC 1.3.1.67). Catalysed by dihydroxycyclohexadiene carboxylate dehydrogenase: M802_2583.

Modules complete in this genome:
Benzoate degradation, benzoate => catechol / methylbenzoate => methylcatechol (M00551)
